186192.0 (lanl/friendlyNets): glycine biosynthesis II
Organism: Marinithermus hydrothermalis
3 reactions.
The model file names no subsystems; reactions are grouped by the subsystem or pathway that their identifiers have in BiGG, VMH, KEGG or MetaCyc, so a group may be only a fragment of its pathway.

reaction | equation | compartment | EC | gene rule | PMID
RXN-8629 | DIHYDROLIPOYL-GCVH + NAD => PROTEIN-LIPOYLLYSINE + NADH + H+ | cytosol | 1.8.1.4 | - | -
glycine:H-protein-lipoyllysine oxidoreductase (decarboxylating, acceptor-amino-methylating) | Glycine + H+ + PROTEIN-LIPOYLLYSINE => CO2 + AMINOMETHYLDIHYDROLIPOYL-GCVH | cytosol | 1.4.4.2 | - | -
[protein]-8-S-aminomethyldihydrolipoyllysine:tetrahydrofolate aminomethyltransferase (ammonia-forming) | AMINOMETHYLDIHYDROLIPOYL-GCVH + Tetrahydrofolate => NH3 + 5-10-Methylenetetrahydrofolate + DIHYDROLIPOYL-GCVH | cytosol | 2.1.2.10 | - | -